Model Exported from COBRA Toolbox (hongzhonglu/yeast_GEM_multi_omics_analysis): Thiamine metabolism
Organism: Saccharomyces cerevisiae S288C
14 reactions and 8 genes.

- 2 H2O + TDP -> H+ + 2 phosphate + thiamine in the cytoplasm. thiamin diphosphatase, encoded by PHO3 [YBR092C]. MetaNetX ID curated (PR #220)
- H2O + TMP -> phosphate + thiamine in the cytoplasm. thiamin phosphatase, encoded by PHO3 [YBR092C].
- 5'-phosphoribosyl-5-aminoimidazole -> 4-amino-5-hydroxymethyl-2-methylpyrimidine + glycolaldehyde + H+ + phosphate in the cytoplasm. 4-amino-5-hydroxymethyl-2-methylpyrimidine synthetase, encoded by THI5 [YFL058W]. model.S(601,2491) curated (PR #222)
- 4-amino-5-hydroxymethyl-2-methylpyrimidine + ATP -> 4-amino-2-methyl-5-phosphomethylpyrimidine + ADP + H+ in the cytoplasm. hydroxymethylpyrimidine kinase (ATP), encoded by THI20 [YOL055C] or THI21 [YPL258C] or THI22 [YPR121W].
- 4-amino-2-methyl-5-phosphomethylpyrimidine + ATP -> 4-amino-2-methyl-5-diphosphomethylpyrimidine + ADP in the cytoplasm. phosphomethylpyrimidine kinase, encoded by THI20 [YOL055C] or THI21 [YPL258C] or THI22 [YPR121W].
- 4-amino-2-methyl-5-diphosphomethylpyrimidine + 4-methyl-5-(2-phosphonooxyethyl)thiazole + H+ -> diphosphate + TMP in the cytoplasm. thiamine-phosphate diphosphorylase, encoded by THI6 [YPL214C].
- ATP + TMP -> ADP + TDP in the cytoplasm. thiamine-phosphate kinase, no gene assigned.
- 4-amino-2-methyl-5-diphosphomethylpyrimidine + 2 H+ + 2-(2-carboxy-4-methylthiazol-5-yl)ethyl phosphate <-> carbon dioxide + diphosphate + TMP in the cytoplasm. thiamine phosphate synthase, encoded by THI6 [YPL214C]. New rxns from databases curation (PR #304)
- H2O + thiamine -> 4-amino-5-hydroxymethyl-2-methylpyrimidine + 5-(2-hydroxyethyl)-4-methylthiazole + H+ in the cytoplasm. thiaminase, no gene assigned.
- 5-(2-hydroxyethyl)-4-methylthiazole + ATP -> 4-methyl-5-(2-phosphonooxyethyl)thiazole + ADP + H+ in the cytoplasm. hydroxyethylthiazole kinase, encoded by THI6 [YPL214C].
- H+ + L-cysteine + L-glycine + O-acetyl-L-homoserine + ribose-5-phosphate -> 4-methyl-5-(2-phosphonooxyethyl)thiazole + acetate + ammonium + carbon dioxide + gamma-aminobutyrate + 3 H2O + pyruvate in the cytoplasm. thiazole phosphate synthesis (ribose 5-phosphate), no gene assigned.
- D-xylulose 5-phosphate + H+ + L-cysteine + L-glycine + O-acetyl-L-homoserine -> 4-methyl-5-(2-phosphonooxyethyl)thiazole + acetate + ammonium + carbon dioxide + gamma-aminobutyrate + 3 H2O + pyruvate in the cytoplasm. thiazole phosphate synthesis (xylulose 5-phosphate), no gene assigned.
- (sulfur carrier)-H + L-cysteine <-> L-alanine + (sulfur carrier)-SH in the cytoplasm. L-cysteine:sulfur-acceptor sulfurtransferase, encoded by NFS1 [YCL017C]. added after new annotation (PR #142)
- farnesyl diphosphate + H2O -> diphosphate + farnesol in the cytoplasm. farnesyl diphosphatase, encoded by PHO8 [YDR481C]. New rxns from databases curation (PR #304)

Genes: THI6, THI20, THI21, THI22, PHO3, THI5, NFS1, PHO8